Path2Models BMID000000140576: Folate biosynthesis
Organism: Salmonella typhimurium (strain ATCC 68169 / UK-1)
28 reactions and 28 genes.
The model assigns no subsystems; reactions are grouped by the KEGG pathway of their KEGG reaction, so a group may be only a fragment of its pathway. Arrows are two-way because the pipeline did not curate directions.

- H(+) + NADH(2-) + folate <=> dihydrofolate(2-) + NAD(+) in the intracellular. dihydrofolate:NAD+ oxidoreductase (EC 1.5.1.3), encoded by STMUK_0088. KEGG R02235.
- H(+) + NADH(2-) + dihydrofolate(2-) <=> (6S)-5,6,7,8-tetrahydrofolate + NAD(+) in the intracellular. 5,6,7,8-tetrahydrofolate:NAD+ oxidoreductase (EC 1.5.1.3), encoded by STMUK_0088. KEGG R00936.
- 2 H(+) + 2 NADH(2-) + folate <=> (6S)-5,6,7,8-tetrahydrofolate + 2 NAD(+) in the intracellular. 5,6,7,8-tetrahydrofolate:NAD+ oxidoreductase (EC 1.5.1.3), encoded by STMUK_0088. KEGG R00937.
- H(+) + dihydrofolate(2-) + NADPH <=> NADP(+) + (6S)-5,6,7,8-tetrahydrofolate in the intracellular. 5,6,7,8-tetrahydrofolate:NADP+ oxidoreductase (EC 1.5.1.3), encoded by STMUK_0088 or MetaCyc_GH9O_111_MONOMER. KEGG R00939.
- H(+) + NADPH + folate <=> dihydrofolate(2-) + NADP(+) in the intracellular. dihydrofolate:NADP+ oxidoreductase (EC 1.5.1.3), encoded by STMUK_0088. KEGG R02236.
- H(+) + dihydrofolate(2-) + ADP + phosphate <=> ATP + L-glutamate + 7,8-dihydropteroate in the intracellular. 7,8-dihydropteroate:L-glutamate ligase (ADP-forming) (EC 6.3.2.12, 6.3.2.17), encoded by STMUK_2395 or MetaCyc_GH9O_603_MONOMER. KEGG R02237.
- 2-Amino-4-hydroxy-6-hydroxymethyl-7,8-dihydropteridine diphosphate + 4-aminobenzoate <=> diphosphate(3-) + 7,8-dihydropteroate in the intracellular. 2-amino-4-hydroxy-6-hydroxymethyl-7,8-dihydropteridine-diphosphate:4-aminobenzoate 2-amino-4-hydroxydihydropteridine-6-methenyltransferase (EC 2.5.1.15), encoded by STMUK_3279 or MetaCyc_GH9O_4099_MONOMER. KEGG R03067.
- H2O + 7,8-dihydropteroate <=> 4-aminobenzoate + 2-amino-6-(hydroxymethyl)-7,8-dihydropteridin-4-ol in the intracellular. 2-amino-4-hydroxy-6-hydroxymethyl-7,8-dihydropteridine:4-aminobenzoate 2-amino-4-hydroxydihydropteridine-6-methenyltransferase (EC 2.5.1.15), encoded by STMUK_3279. KEGG R03066.
- H(+) + 2-Amino-4-hydroxy-6-hydroxymethyl-7,8-dihydropteridine diphosphate + AMP <=> ATP + 2-amino-6-(hydroxymethyl)-7,8-dihydropteridin-4-ol in the intracellular. ATP:2-amino-4-hydroxy-6-hydroxymethyl-7,8-dihydropteridine 6'-pyrophosphotransferase (EC 2.7.6.3), encoded by STMUK_0185. KEGG R03503.
- 7,8-dihydroneopterin <=> glycolaldehyde + 2-amino-6-(hydroxymethyl)-7,8-dihydropteridin-4-ol in the intracellular. 2-amino-4-hydroxy-6-(D-erythro-1,2,3-trihydroxypropyl)-7,8-dihydropteridine glycolaldehyde-lyase (EC 4.1.2.25), encoded by STMUK_3195 or MetaCyc_GH9O_3991_MONOMER. KEGG R03504.
- H(+) + pyruvate + 4-aminobenzoate <=> 4-amino-4-deoxychorismate(1-) in the intracellular. 4-amino-4-deoxychorismate pyruvate-lyase (EC 4.1.3.38), encoded by STMUK_1166 or MetaCyc_GH9O_2322_MONOMER. KEGG R05553.
- chorismate(2-) + L-glutamine zwitterion <=> 4-amino-4-deoxychorismate(1-) + L-glutamate in the intracellular. chorismate:L-glutamine aminotransferase (EC 2.6.1.85), encoded by STMUK_1797 or STMUK_3455 or MetaCyc_GH9O_515_MONOMER or MetaCyc_GH9O_1388_MONOMER or MetaCyc_GH9O_1518_MONOMER or MetaCyc_GH9O_4305_MONOMER. KEGG R01716.
- Tetrahydrofolyl-[Glu](n) + ATP + L-glutamate <=> Tetrahydrofolyl-[Glu](n) + ADP + phosphate in the intracellular. Tetrahydrofolyl-[Glu](n):L-glutamate gamma-ligase (ADP-forming) (EC 6.3.2.17), encoded by STMUK_2395. KEGG R04241.
- ATP + (6S)-5,6,7,8-tetrahydrofolate + L-glutamate <=> a tetrahydrofolate-glutamate + ADP + phosphate in the intracellular. Tetrahydrofolate:L-glutamate gamma-ligase (ADP-forming) (EC 6.3.2.17), encoded by STMUK_2395. KEGG R00942.
- H2O + GTP <=> diphosphate(3-) + cyclic pyranopterin monophosphate hydrate in the intracellular. GTP 8,9-lyase (cyclic pyranopterin monophosphate-forming) (EC 4.1.99.18), encoded by STMUK_0807 or STMUK_0809. KEGG R09394.
- cyclic pyranopterin monophosphate hydrate + 2 a sulfur acceptor <=> Molybdopterin in the intracellular. R09395, encoded by STMUK_0810 or STMUK_0811. KEGG R09395.
- H2O + 7,8-dihydroneopterin 3'-triphosphate(4-) <=> H(+) + diphosphate(3-) + 7,8-dihydroneopterin 3'-phosphate(2-) in the intracellular. R04638 (EC 3.6.1.-, 3.6.1.n4), encoded by MetaCyc_GH9O_1262_MONOMER. KEGG R04638.
- phosphate + 7,8-dihydroneopterin <=> 7,8-dihydroneopterin 3'-phosphate(2-) + H2O in the intracellular. R04621 (EC 3.6.1.-), no gene assigned. KEGG R04621.
- 2 H(+) + 2 NADPH + folate <=> 2 NADP(+) + (6S)-5,6,7,8-tetrahydrofolate in the intracellular. 5,6,7,8-tetrahydrofolate:NADP+ oxidoreductase (EC 1.5.1.3), encoded by STMUK_0088. KEGG R00940.
- 3 H(+) + 7-cyano-7-deazaguanine + 2 NADPH <=> 7-ammoniomethyl-7-deazaguanine + 2 NADP(+) in the intracellular. 7-aminomethyl-7-carbaguanine:NADP+ oxidoreductase (EC 1.7.1.13), encoded by STMUK_2956 or MetaCyc_GH9O_3681_MONOMER. KEGG R07605.
- H(+) + H2O + GTP <=> Formamidopyrimidine nucleoside triphosphate in the intracellular. GTP 8,9-hydrolase (EC 3.5.4.16), encoded by STMUK_2223. KEGG R00428.
- H2O + Formamidopyrimidine nucleoside triphosphate <=> 2 H(+) + formate + triaminopyrimidine triphosphate in the intracellular. formamidopyrimidine nucleoside triphosphate amidohydrolase (EC 3.5.4.16), encoded by STMUK_2223. KEGG R05046.
- H(+) + triaminopyrimidine triphosphate <=> 2,5-Diamino-6-(5'-triphosphoryl-3',4'-trihydroxy-2'-oxopentyl)- amino-4-oxopyrimidine in the intracellular. 2,5-Diaminopyrimidine nucleoside triphosphate mutase (EC 3.5.4.16), encoded by STMUK_2223. KEGG R05048.
- H(+) + H2O + 7,8-dihydroneopterin 3'-triphosphate(4-) <=> 2,5-Diamino-6-(5'-triphosphoryl-3',4'-trihydroxy-2'-oxopentyl)- amino-4-oxopyrimidine in the intracellular. 2-Amino-4-hydroxy-6-(erythro-1,2,3-trihydroxypropyl) dihydropteridine triphosphate hydrolase (EC 3.5.4.16), encoded by STMUK_2223. KEGG R04639.
- H(+) + H2O + 7-cyano-7-deazaguanine + ADP + phosphate <=> NH4(+) + ATP + 7-carboxy-7-deazaguanine in the intracellular. 7-carboxy-7-carbaguanine:ammonia ligase (ADP-forming) (EC 6.3.4.20), encoded by STMUK_0462. KEGG R09978.
- H(+) + 6-carboxy-5,6,7,8-tetrahydropterin <=> NH4(+) + 7-carboxy-7-deazaguanine in the intracellular. 6-carboxy-5,6,7,8-tetrahydropterin ammonia-lyase (EC 4.3.99.3), encoded by STMUK_2940. KEGG R10002.
- H(+) + triphosphate(4-) + 6-pyruvoyl-5,6,7,8-tetrahydropterin <=> H(+) + 7,8-dihydroneopterin 3'-triphosphate(4-) in the intracellular. 2-amino-4-hydroxy-6-(erythro-1,2,3-trihydroxypropyl) dihydropteridine triphosphate lyase (EC 4.2.3.12), encoded by STMUK_2938. KEGG R04286.
- H(+) + H2O + 7,8-dihydroneopterin 3'-triphosphate(4-) <=> 2 H(+) + 6-carboxy-5,6,7,8-tetrahydropterin + triphosphate(4-) + acetaldehyde in the intracellular. 7,8-dihydroneopterin 3'-triphosphate acetaldehyde-lyase (6-carboxy-5,6,7,8-tetrahydropterin and triphosphate-forming) (EC 4.1.2.50), encoded by STMUK_2938. KEGG R09959.